Glutathione metabolism in Achromobacter insuavis
Subsystem of unknown_taxon_SEED_model (opencobra/COBRA.papers), a genome-scale metabolic model of Achromobacter insuavis. It holds 6 reactions and 16 genes.
The model file names no subsystems; reactions are grouped by the subsystem or pathway that their identifiers have in BiGG, VMH, KEGG or MetaCyc, so a group may be only a fragment of its pathway.

- ATP + Glycine + gamma-Glutamylcysteine => ADP + Phosphate + GSH + H+ in the cytosol_0. gamma-L-Glutamyl-L-cysteine:glycine ligase (ADP-forming) (EC 6.3.2.3), encoded by Achromobacter_insuavis_AXX_A__.RAST.CDS.4131.
- H2O2 + 2 GSH => 2 H2O + Oxidized glutathione in the cytosol_0. Glutathione:hydrogen-peroxide oxidoreductase (EC 1.11.1.9), encoded by Achromobacter_insuavis_AXX_A__.RAST.CDS.5408.
- NADP + 2 GSH <=> NADPH + H+ + Oxidized glutathione in the cytosol_0. glutathione:NADP+ oxidoreductase (EC 1.6.4.2, 1.8.1.7), encoded by Achromobacter_insuavis_AXX_A__.RAST.CDS.4232.
- H2O + GSH <=> L-Glutamate + Cys-Gly in the cytosol_0. glutathione gamma glutamylaminopeptidase (EC 2.3.2.2, 3.4.19.13), encoded by Achromobacter_insuavis_AXX_A__.RAST.CDS.4449 or Achromobacter_insuavis_AXX_A__.RAST.CDS.2943 or Achromobacter_insuavis_AXX_A__.RAST.CDS.783 or Achromobacter_insuavis_AXX_A__.RAST.CDS.3097 or Achromobacter_insuavis_AXX_A__.RAST.CDS.1342 or Achromobacter_insuavis_AXX_A__.RAST.CDS.3426 or Achromobacter_insuavis_AXX_A__.RAST.CDS.426.
- ATP + L-Glutamate + L-Cysteine => ADP + Phosphate + H+ + gamma-Glutamylcysteine in the cytosol_0. L-Glutamate:L-cysteine gamma-ligase (ADP-forming) (EC 6.3.2.2), encoded by Achromobacter_insuavis_AXX_A__.RAST.CDS.2594.
- H2O + Cys-Gly <=> Glycine + L-Cysteine in the cytosol_0. L cysteinylglycine dipeptidase (EC 3.4.11.1, 3.4.11.2, 3.4.11.23), encoded by (Achromobacter_insuavis_AXX_A__.RAST.CDS.5520 or Achromobacter_insuavis_AXX_A__.RAST.CDS.4565) or Achromobacter_insuavis_AXX_A__.RAST.CDS.3542 or Achromobacter_insuavis_AXX_A__.RAST.CDS.3840 or Achromobacter_insuavis_AXX_A__.RAST.CDS.3569 or Achromobacter_insuavis_AXX_A__.RAST.CDS.3569.